One subsystem of iECO26_1355 (pascalaldo/bigg_models_data), a genome-scale metabolic model of an organism or community that the file does not name: 248 reactions and 26 genes (part 2 of 2).
The model file names no subsystems; reactions are grouped by the subsystem or pathway that their identifiers have in BiGG, VMH, KEGG or MetaCyc, so a group may be only a fragment of its pathway.

reaction | equation | compartment | EC | gene rule | PMID
apolipoprotein N-acyltransferase (phosphatidylethanolamine, periplasm) | applipoprotein + phosphatidylethanolamine (dihexadecanoyl, n-C16:0) → 2-Acyl-sn-glycero-3-phosphoethanolamine (n-C16:0) + lipoprotein | periplasm | - | ECO26_0732 and ECO26_2405 | -
aldose reductase (acetol) | Acetol + H+ + NADH → (R)-Propane-1,2-diol + NAD+ | cytosol | - | ECO26_5062 | -
Glycerophosphodiester phosphodiesterase (Glycerophosphocholine) | sn-Glycero-3-phosphocholine + H2O → Choline + Glycerol 3-phosphate + H+ | cytosol | 3.1.4.2, 3.1.4.46 | ECO26_4536 | -
Glycerophosphodiester phosphodiesterase (Glycerophosphocholine) | sn-Glycero-3-phosphocholine + H2O → Choline + Glycerol 3-phosphate + H+ | periplasm | 3.1.4.2, 3.1.4.46 | ECO26_3232 | -
Glycerophosphodiester phosphodiesterase (Glycerophosphoserine) | Glycerophosphoserine + H2O → Glycerol 3-phosphate + H+ + L-Serine | cytosol | 3.1.4.46 | ECO26_4536 | -
Glycerophosphodiester phosphodiesterase (Glycerophosphoserine) | Glycerophosphoserine + H2O → Glycerol 3-phosphate + H+ + L-Serine | periplasm | 3.1.4.46 | ECO26_3232 | -
Glycerophosphodiester phosphodiesterase (Glycerophosphoinositol) | sn-Glycero-3-phospho-1-inositol + H2O → Glycerol 3-phosphate + H+ + myo-Inositol | cytosol | 3.1.4.44 | ECO26_4536 | -
Glycerophosphodiester phosphodiesterase (Glycerophosphoinositol) | sn-Glycero-3-phospho-1-inositol + H2O → Glycerol 3-phosphate + H+ + myo-Inositol | periplasm | 3.1.4.44 | ECO26_3232 | -
Lysophospholipase L2 (2-acylglycerophosphotidate, n-C12:0) | 2-dodecanoyl-sn-glycerol 3-phosphate + H2O → Dodecanoate (n-C12:0) + Glycerol 3-phosphate + 2 H+ | cytosol | 3.1.1.5 | ECO26_4760 | -
Lysophospholipase L2 (2-acylglycerophosphotidate, n-C14:0) | 2-tetradecanoyl-sn-glycerol 3-phosphate + H2O → Glycerol 3-phosphate + 2 H+ + tetradecanoate (n-C14:0) | cytosol | 3.1.1.5 | ECO26_4760 | -
Lysophospholipase L2 (2-acylglycerophosphotidate, n-C14:1) | 2-tetradec-7-enoyl-sn-glycerol 3-phosphate + H2O → Glycerol 3-phosphate + 2 H+ + tetradecenoate (n-C14:1) | cytosol | 3.1.1.5 | ECO26_4760 | -
Lysophospholipase L2 (2-acylglycerophosphotidate, n-C16:0) | 2-hexadecanoyl-sn-glycerol 3-phosphate + H2O → Glycerol 3-phosphate + 2 H+ + Hexadecanoate (n-C16:0) | cytosol | 3.1.1.5 | ECO26_4760 | -
Lysophospholipase L2 (2-acylglycerophosphotidate, n-C16:1) | 2-hexadec-9-enoyl-sn-glycerol 3-phosphate + H2O → Glycerol 3-phosphate + 2 H+ + Hexadecenoate (n-C16:1) | cytosol | - | ECO26_4760 | -
Lysophospholipase L2 (2-acylglycerophosphotidate, n-C18:0) | 2-octadecanoyl-sn-glycerol 3-phosphate + H2O → Glycerol 3-phosphate + 2 H+ + octadecanoate (n-C18:0) | cytosol | 3.1.1.5 | ECO26_4760 | -
Lysophospholipase L2 (2-acylglycerophosphotidate, n-C18:1) | 2-octadec-11-enoyl-sn-glycerol 3-phosphate + H2O → Glycerol 3-phosphate + 2 H+ + octadecenoate (n-C18:1) | cytosol | - | ECO26_4760 | -
Lysophospholipase L2 (2-acylglycerophosphoethanolamine, n-C12:0) | 2-Acyl-sn-glycero-3-phosphoethanolamine (n-C12:0) + H2O → Dodecanoate (n-C12:0) + sn-Glycero-3-phosphoethanolamine + H+ | cytosol | - | ECO26_4760 | -
Lysophospholipase L2 (2-acylglycerophosphoethanolamine, n-C14:0) | 2-Acyl-sn-glycero-3-phosphoethanolamine (n-C14:0) + H2O → sn-Glycero-3-phosphoethanolamine + H+ + tetradecanoate (n-C14:0) | cytosol | - | ECO26_4760 | -
Lysophospholipase L2 (2-acylglycerophosphoethanolamine, n-C14:1) | 2-Acyl-sn-glycero-3-phosphoethanolamine (n-C14:1) + H2O → sn-Glycero-3-phosphoethanolamine + H+ + tetradecenoate (n-C14:1) | cytosol | - | ECO26_4760 | -
Lysophospholipase L2 (2-acylglycerophosphoethanolamine, n-C16:0) | 2-Acyl-sn-glycero-3-phosphoethanolamine (n-C16:0) + H2O → sn-Glycero-3-phosphoethanolamine + H+ + Hexadecanoate (n-C16:0) | cytosol | 3.1.1.5 | ECO26_4760 | -
Lysophospholipase L2 (2-acylglycerophosphoethanolamine, n-C16:1) | 2-Acyl-sn-glycero-3-phosphoethanolamine (n-C16:1) + H2O → sn-Glycero-3-phosphoethanolamine + H+ + Hexadecenoate (n-C16:1) | cytosol | - | ECO26_4760 | -
Lysophospholipase L2 (2-acylglycerophosphoethanolamine, n-C18:0) | 2-Acyl-sn-glycero-3-phosphoethanolamine (n-C18:0) + H2O → sn-Glycero-3-phosphoethanolamine + H+ + octadecanoate (n-C18:0) | cytosol | 3.1.1.5 | ECO26_4760 | -
Lysophospholipase L2 (2-acylglycerophosphoethanolamine, n-C18:1) | 2-Acyl-sn-glycero-3-phosphoethanolamine (n-C18:1) + H2O → sn-Glycero-3-phosphoethanolamine + H+ + octadecenoate (n-C18:1) | cytosol | - | ECO26_4760 | -
Lysophospholipase L2 (2-acylglycerophosphoglycerol, n-C12:0) | 2-Acyl-sn-glycero-3-phosphoglycerol (n-C12:0) + H2O → Dodecanoate (n-C12:0) + Glycerophosphoglycerol + H+ | cytosol | - | ECO26_4760 | -
Lysophospholipase L2 (2-acylglycerophosphoglycerol, n-C14:0) | 2-Acyl-sn-glycero-3-phosphoglycerol (n-C14:0) + H2O → Glycerophosphoglycerol + H+ + tetradecanoate (n-C14:0) | cytosol | - | ECO26_4760 | -
Lysophospholipase L2 (2-acylglycerophosphoglycerol, n-C14:1) | 2-Acyl-sn-glycero-3-phosphoglycerol (n-C14:1) + H2O → Glycerophosphoglycerol + H+ + tetradecenoate (n-C14:1) | cytosol | - | ECO26_4760 | -
Lysophospholipase L2 (2-acylglycerophosphoglycerol, n-C16:0) | 2-Acyl-sn-glycero-3-phosphoglycerol (n-C16:0) + H2O → Glycerophosphoglycerol + H+ + Hexadecanoate (n-C16:0) | cytosol | - | ECO26_4760 | -
Lysophospholipase L2 (2-acylglycerophosphoglycerol, n-C16:1) | 2-Acyl-sn-glycero-3-phosphoglycerol (n-C16:1) + H2O → Glycerophosphoglycerol + H+ + Hexadecenoate (n-C16:1) | cytosol | - | ECO26_4760 | -
Lysophospholipase L2 (2-acylglycerophosphoglycerol, n-C18:0) | 2-Acyl-sn-glycero-3-phosphoglycerol (n-C18:0) + H2O → Glycerophosphoglycerol + H+ + octadecanoate (n-C18:0) | cytosol | - | ECO26_4760 | -
Lysophospholipase L2 (2-acylglycerophosphoglycerol, n-C18:1) | 2-Acyl-sn-glycero-3-phosphoglycerol (n-C18:1) + H2O → Glycerophosphoglycerol + H+ + octadecenoate (n-C18:1) | cytosol | - | ECO26_4760 | -
phosphatidylglycerol phosphate phosphatase (periplasm, n-C14:0) | H2O + Phosphatidylglycerophosphate (didodecanoyl, n-C12:0) → Phosphatidylglycerol (didodecanoyl, n-C12:0) + Phosphate | periplasm | 3.1.3.27 | ECO26_0450 or ECO26_1844 | -
cardiolipin synthase (periplasmic, n-C12:0) | 2 Phosphatidylglycerol (didodecanoyl, n-C12:0) ⇌ cardiolipin (tetradodecanoyl, n-C12:0) + Glycerol | periplasm | - | ECO26_0915 or ECO26_1760 | -
cardiolipin hydrolase (periplasm, n-C12:0) | cardiolipin (tetradodecanoyl, n-C12:0) + H2O → H+ + 1,2-didodecanoyl-sn-glycerol 3-phosphate + Phosphatidylglycerol (didodecanoyl, n-C12:0) | periplasm | - | - | -
Phosphatidate phosphatase (periplasmic, n-C12:0) | H2O + 1,2-didodecanoyl-sn-glycerol 3-phosphate → 1,2-Diacyl-sn-glycerol (didodecanoyl, n-C12:0) + Phosphate | periplasm | - | ECO26_1844 | -
Phospholipase A1 (phosphatidate, n-C12:0) (periplasm) | H2O + 1,2-didodecanoyl-sn-glycerol 3-phosphate → 2-dodecanoyl-sn-glycerol 3-phosphate + Dodecanoate (n-C12:0) | periplasm | 3.1.1.32 | ECO26_4764 | -
Phospholipase A2 (phosphatidate, n-C12:0) (periplasm) | H2O + 1,2-didodecanoyl-sn-glycerol 3-phosphate → 1-dodecanoyl-sn-glycerol 3-phosphate + Dodecanoate (n-C12:0) + H+ | periplasm | 3.1.1.4 | ECO26_4764 | -
Lysophospholipase L1 (2-acylglycerophosphotidate, n-C12:0) (periplasm) | 1-dodecanoyl-sn-glycerol 3-phosphate + H2O → Dodecanoate (n-C12:0) + Glycerol 3-phosphate + H+ | periplasm | 3.1.1.5 | ECO26_0529 | -
Phospholipase A1 (phosphatidylglycerol, n-C12:0) (periplasm) | H2O + Phosphatidylglycerol (didodecanoyl, n-C12:0) → 2-Acyl-sn-glycero-3-phosphoglycerol (n-C12:0) + Dodecanoate (n-C12:0) + H+ | periplasm | - | ECO26_4764 | -
Phospholipase A2 (phosphatidylglycerol, n-C12:0) (periplasm) | H2O + Phosphatidylglycerol (didodecanoyl, n-C12:0) → 1-Acyl-sn-glycero-3-phosphoglycerol (n-C12:0) + Dodecanoate (n-C12:0) + H+ | periplasm | - | ECO26_4764 | -
Lysophospholipase L1 (2-acylglycerophosphoglycerol, n-C12:0) (periplasm) | 1-Acyl-sn-glycero-3-phosphoglycerol (n-C12:0) + H2O → Dodecanoate (n-C12:0) + Glycerophosphoglycerol + H+ | periplasm | - | ECO26_0529 | -
Glycerophosphodiester phosphodiesterase (Glycerophosphoglycerol) | Glycerophosphoglycerol + H2O → Glycerol 3-phosphate + Glycerol + H+ | periplasm | 3.1.4.46 | ECO26_3232 | -
cardiolipin synthase (periplasmic, n-C14:0) | 2 Phosphatidylglycerol (ditetradecanoyl, n-C14:0) ⇌ cardiolipin (tetratetradecanoyl, n-C14:0) + Glycerol | periplasm | - | ECO26_1760 or ECO26_0915 | -
cardiolipin hydrolase (periplasm, n-C14:0) | cardiolipin (tetratetradecanoyl, n-C14:0) + H2O → H+ + 1,2-ditetradecanoyl-sn-glycerol 3-phosphate + Phosphatidylglycerol (ditetradecanoyl, n-C14:0) | periplasm | - | - | -
Phosphatidate phosphatase (periplasmic, n-C14:0) | H2O + 1,2-ditetradecanoyl-sn-glycerol 3-phosphate → 1,2-Diacyl-sn-glycerol (ditetradecanoyl, n-C14:0) + Phosphate | periplasm | - | ECO26_1844 | -
Phospholipase A1 (phosphatidate, n-C14:0) (periplasm) | H2O + 1,2-ditetradecanoyl-sn-glycerol 3-phosphate → 2-tetradecanoyl-sn-glycerol 3-phosphate + tetradecanoate (n-C14:0) | periplasm | 3.1.1.32 | ECO26_4764 | -
Phospholipase A2 (phosphatidate, n-C14:0) (periplasm) | H2O + 1,2-ditetradecanoyl-sn-glycerol 3-phosphate → 1-tetradecanoyl-sn-glycerol 3-phosphate + H+ + tetradecanoate (n-C14:0) | periplasm | 3.1.1.4 | ECO26_4764 | -
Lysophospholipase L1 (2-acylglycerophosphotidate, n-C14:0) (periplasm) | 1-tetradecanoyl-sn-glycerol 3-phosphate + H2O → Glycerol 3-phosphate + H+ + tetradecanoate (n-C14:0) | periplasm | 3.1.1.5 | ECO26_0529 | -
Phospholipase A1 (phosphatidylglycerol, n-C14:0) (periplasm) | H2O + Phosphatidylglycerol (ditetradecanoyl, n-C14:0) → 2-Acyl-sn-glycero-3-phosphoglycerol (n-C14:0) + H+ + tetradecanoate (n-C14:0) | periplasm | - | ECO26_4764 | -
Phospholipase A2 (phosphatidylglycerol, n-C14:0) (periplasm) | H2O + Phosphatidylglycerol (ditetradecanoyl, n-C14:0) → 1-Acyl-sn-glycero-3-phosphoglycerol (n-C14:0) + H+ + tetradecanoate (n-C14:0) | periplasm | - | ECO26_4764 | -
Lysophospholipase L1 (2-acylglycerophosphoglycerol, n-C14:0) (periplasm) | 1-Acyl-sn-glycero-3-phosphoglycerol (n-C14:0) + H2O → Glycerophosphoglycerol + H+ + tetradecanoate (n-C14:0) | periplasm | - | ECO26_0529 | -
cardiolipin synthase (periplasmic, n-C14:1) | 2 Phosphatidylglycerol (ditetradec-7-enoyl, n-C14:1) ⇌ cardiolipin (tetratetradec-7-enoyl, n-C14:1) + Glycerol | periplasm | - | ECO26_0915 or ECO26_1760 | -
cardiolipin hydrolase (periplasm, n-C14:1) | cardiolipin (tetratetradec-7-enoyl, n-C14:1) + H2O → H+ + 1,2-ditetradec-7-enoyl-sn-glycerol 3-phosphate + Phosphatidylglycerol (ditetradec-7-enoyl, n-C14:1) | periplasm | - | - | -
Phosphatidate phosphatase (periplasmic, n-C14:1) | H2O + 1,2-ditetradec-7-enoyl-sn-glycerol 3-phosphate → 1,2-Diacyl-sn-glycerol (ditetradec-7-enoyl, n-C14:1) + Phosphate | periplasm | - | ECO26_1844 | -
Phospholipase A1 (phosphatidate, n-C14:1) (periplasm) | H2O + 1,2-ditetradec-7-enoyl-sn-glycerol 3-phosphate → 2-tetradec-7-enoyl-sn-glycerol 3-phosphate + tetradecenoate (n-C14:1) | periplasm | 3.1.1.32 | ECO26_4764 | -
Phospholipase A2 (phosphatidate, n-C14:1) (periplasm) | H2O + 1,2-ditetradec-7-enoyl-sn-glycerol 3-phosphate → 1-tetradec-7-enoyl-sn-glycerol 3-phosphate + H+ + tetradecenoate (n-C14:1) | periplasm | 3.1.1.4 | ECO26_4764 | -
Lysophospholipase L1 (2-acylglycerophosphotidate, n-C14:1) (periplasm) | 1-tetradec-7-enoyl-sn-glycerol 3-phosphate + H2O → Glycerol 3-phosphate + H+ + tetradecenoate (n-C14:1) | periplasm | 3.1.1.5 | ECO26_0529 | -
Phospholipase A1 (phosphatidylglycerol, n-C14:1) (periplasm) | H2O + Phosphatidylglycerol (ditetradec-7-enoyl, n-C14:1) → 2-Acyl-sn-glycero-3-phosphoglycerol (n-C14:1) + H+ + tetradecenoate (n-C14:1) | periplasm | - | ECO26_4764 | -
Phospholipase A2 (phosphatidylglycerol, n-C14:1) (periplasm) | H2O + Phosphatidylglycerol (ditetradec-7-enoyl, n-C14:1) → 1-Acyl-sn-glycero-3-phosphoglycerol (n-C14:1) + H+ + tetradecenoate (n-C14:1) | periplasm | - | ECO26_4764 | -
Lysophospholipase L1 (2-acylglycerophosphoglycerol, n-C14:1) (periplasm) | 1-Acyl-sn-glycero-3-phosphoglycerol (n-C14:1) + H2O → Glycerophosphoglycerol + H+ + tetradecenoate (n-C14:1) | periplasm | - | ECO26_0529 | -
cardiolipin synthase (periplasmic, n-C16:0) | 2 Phosphatidylglycerol (dihexadecanoyl, n-C16:0) ⇌ cardiolipin (tetrahexadecanoyl, n-C16:0) + Glycerol | periplasm | - | ECO26_0915 or ECO26_1760 | -
cardiolipin hydrolase (periplasm, n-C16:0) | cardiolipin (tetrahexadecanoyl, n-C16:0) + H2O → H+ + 1,2-dihexadecanoyl-sn-glycerol 3-phosphate + Phosphatidylglycerol (dihexadecanoyl, n-C16:0) | periplasm | - | - | -
Phosphatidate phosphatase (periplasmic, n-C16:0) | H2O + 1,2-dihexadecanoyl-sn-glycerol 3-phosphate → 1,2-Diacyl-sn-glycerol (dihexadecanoyl, n-C16:0) + Phosphate | periplasm | 3.1.3.4 | ECO26_1844 | -
Phospholipase A1 (phosphatidate, n-C16:0) (periplasm) | H2O + 1,2-dihexadecanoyl-sn-glycerol 3-phosphate → 2-hexadecanoyl-sn-glycerol 3-phosphate + Hexadecanoate (n-C16:0) | periplasm | 3.1.1.32 | ECO26_4764 | -
Phospholipase A2 (phosphatidate, n-C16:0) (periplasm) | H2O + 1,2-dihexadecanoyl-sn-glycerol 3-phosphate → 1-hexadecanoyl-sn-glycerol 3-phosphate + H+ + Hexadecanoate (n-C16:0) | periplasm | 3.1.1.4 | ECO26_4764 | -
Lysophospholipase L1 (2-acylglycerophosphotidate, n-C16:0) (periplasm) | 1-hexadecanoyl-sn-glycerol 3-phosphate + H2O → Glycerol 3-phosphate + H+ + Hexadecanoate (n-C16:0) | periplasm | 3.1.1.5 | ECO26_0529 | -
apolipoprotein N-acyltransferase (phosphatidylglycerol, periplasm) | applipoprotein + Phosphatidylglycerol (dihexadecanoyl, n-C16:0) → 2-Acyl-sn-glycero-3-phosphoglycerol (n-C16:0) + lipoprotein | periplasm | - | ECO26_0732 and ECO26_2405 | -
Phospholipase A1 (phosphatidylglycerol, n-C16:0) (periplasm) | H2O + Phosphatidylglycerol (dihexadecanoyl, n-C16:0) → 2-Acyl-sn-glycero-3-phosphoglycerol (n-C16:0) + H+ + Hexadecanoate (n-C16:0) | periplasm | - | ECO26_4764 | -
Phospholipase A2 (phosphatidylglycerol, n-C16:0) (periplasm) | H2O + Phosphatidylglycerol (dihexadecanoyl, n-C16:0) → 1-Acyl-sn-glycero-3-phosphoglycerol (n-C16:0) + H+ + Hexadecanoate (n-C16:0) | periplasm | - | ECO26_4764 | -
Lysophospholipase L1 (2-acylglycerophosphoglycerol, n-C16:0) (periplasm) | 1-Acyl-sn-glycero-3-phosphoglycerol (n-C16:0) + H2O → Glycerophosphoglycerol + H+ + Hexadecanoate (n-C16:0) | periplasm | - | ECO26_0529 | -
cardiolipin synthase (periplasmic, n-C16:1) | 2 Phosphatidylglycerol (dihexadec-9-enoyl, n-C16:1) ⇌ cardiolipin (tetrahexadec-9-enoyl, n-C16:1) + Glycerol | periplasm | - | ECO26_1760 or ECO26_0915 | -
cardiolipin hydrolase (periplasm, n-C16:1) | cardiolipin (tetrahexadec-9-enoyl, n-C16:1) + H2O → H+ + 1,2-dihexadec-9-enoyl-sn-glycerol 3-phosphate + Phosphatidylglycerol (dihexadec-9-enoyl, n-C16:1) | periplasm | - | - | -
Phosphatidate phosphatase (periplasmic, n-C16:1) | H2O + 1,2-dihexadec-9-enoyl-sn-glycerol 3-phosphate → 1,2-Diacyl-sn-glycerol (dihexadec-9-enoyl, n-C16:1) + Phosphate | periplasm | - | ECO26_1844 | -
Phospholipase A1 (phosphatidate, n-C16:1) (periplasm) | H2O + 1,2-dihexadec-9-enoyl-sn-glycerol 3-phosphate → 2-hexadec-9-enoyl-sn-glycerol 3-phosphate + Hexadecenoate (n-C16:1) | periplasm | - | ECO26_4764 | -
Phospholipase A2 (phosphatidate, n-C16:1) (periplasm) | H2O + 1,2-dihexadec-9-enoyl-sn-glycerol 3-phosphate → 1-hexadec-9-enoyl-sn-glycerol 3-phosphate + H+ + Hexadecenoate (n-C16:1) | periplasm | - | ECO26_4764 | -
Lysophospholipase L1 (2-acylglycerophosphotidate, n-C16:1) (periplasm) | 1-hexadec-9-enoyl-sn-glycerol 3-phosphate + H2O → Glycerol 3-phosphate + H+ + Hexadecenoate (n-C16:1) | periplasm | - | ECO26_0529 | -
Phospholipase A1 (phosphatidylglycerol, n-C16:1) (periplasm) | H2O + Phosphatidylglycerol (dihexadec-9-enoyl, n-C16:1) → 2-Acyl-sn-glycero-3-phosphoglycerol (n-C16:1) + H+ + Hexadecenoate (n-C16:1) | periplasm | - | ECO26_4764 | -
Phospholipase A2 (phosphatidylglycerol, n-C16:1) (periplasm) | H2O + Phosphatidylglycerol (dihexadec-9-enoyl, n-C16:1) → 1-Acyl-sn-glycero-3-phosphoglycerol (n-C16:1) + H+ + Hexadecenoate (n-C16:1) | periplasm | - | ECO26_4764 | -
Lysophospholipase L1 (2-acylglycerophosphoglycerol, n-C16:1) (periplasm) | 1-Acyl-sn-glycero-3-phosphoglycerol (n-C16:1) + H2O → Glycerophosphoglycerol + H+ + Hexadecenoate (n-C16:1) | periplasm | - | ECO26_0529 | -
cardiolipin synthase (periplasmic, n-C18:0) | 2 Phosphatidylglycerol (dioctadecanoyl, n-C18:0) ⇌ cardiolipin (tetraoctadecanoyl, n-C18:0) + Glycerol | periplasm | - | ECO26_0915 or ECO26_1760 | -
cardiolipin hydrolase (periplasm, n-C18:0) | cardiolipin (tetraoctadecanoyl, n-C18:0) + H2O → H+ + 1,2-dioctadecanoyl-sn-glycerol 3-phosphate + Phosphatidylglycerol (dioctadecanoyl, n-C18:0) | periplasm | - | - | -
Phosphatidate phosphatase (periplasmic, n-C18:0) | H2O + 1,2-dioctadecanoyl-sn-glycerol 3-phosphate → 1,2-Diacyl-sn-glycerol (dioctadecanoyl, n-C18:0) + Phosphate | periplasm | - | ECO26_1844 | -
Phospholipase A1 (phosphatidate, n-C18:0) (periplasm) | H2O + 1,2-dioctadecanoyl-sn-glycerol 3-phosphate → 2-octadecanoyl-sn-glycerol 3-phosphate + octadecanoate (n-C18:0) | periplasm | 3.1.1.32 | ECO26_4764 | -
Phospholipase A2 (phosphatidate, n-C18:0) (periplasm) | H2O + 1,2-dioctadecanoyl-sn-glycerol 3-phosphate → 1-octadecanoyl-sn-glycerol 3-phosphate + H+ + octadecanoate (n-C18:0) | periplasm | 3.1.1.4 | ECO26_4764 | -
Lysophospholipase L1 (2-acylglycerophosphotidate, n-C18:0) (periplasm) | 1-octadecanoyl-sn-glycerol 3-phosphate + H2O → Glycerol 3-phosphate + H+ + octadecanoate (n-C18:0) | periplasm | 3.1.1.5 | ECO26_0529 | -
Phospholipase A1 (phosphatidylglycerol, n-C18:0) (periplasm) | H2O + Phosphatidylglycerol (dioctadecanoyl, n-C18:0) → 2-Acyl-sn-glycero-3-phosphoglycerol (n-C18:0) + H+ + octadecanoate (n-C18:0) | periplasm | - | ECO26_4764 | -
Phospholipase A2 (phosphatidylglycerol, n-C18:0) (periplasm) | H2O + Phosphatidylglycerol (dioctadecanoyl, n-C18:0) → 1-Acyl-sn-glycero-3-phosphoglycerol (n-C18:0) + H+ + octadecanoate (n-C18:0) | periplasm | - | ECO26_4764 | -
Lysophospholipase L1 (2-acylglycerophosphoglycerol, n-C18:0) (periplasm) | 1-Acyl-sn-glycero-3-phosphoglycerol (n-C18:0) + H2O → Glycerophosphoglycerol + H+ + octadecanoate (n-C18:0) | periplasm | - | ECO26_0529 | -
cardiolipin synthase (periplasmic, n-C18:1) | 2 Phosphatidylglycerol (dioctadec-11-enoyl, n-C18:1) ⇌ cardiolipin (tetraoctadec-11-enoyl, n-C18:1) + Glycerol | periplasm | - | ECO26_0915 or ECO26_1760 | -
cardiolipin hydrolase (periplasm, n-C18:1) | cardiolipin (tetraoctadec-11-enoyl, n-C18:1) + H2O → H+ + 1,2-dioctadec-11-enoyl-sn-glycerol 3-phosphate + Phosphatidylglycerol (dioctadec-11-enoyl, n-C18:1) | periplasm | - | - | -
Phosphatidate phosphatase (periplasmic, n-C18:1) | H2O + 1,2-dioctadec-11-enoyl-sn-glycerol 3-phosphate → 1,2-Diacyl-sn-glycerol (dioctadec-11-enoyl, n-C18:1) + Phosphate | periplasm | - | ECO26_1844 | -
Phospholipase A1 (phosphatidate, n-C18:1) (periplasm) | H2O + 1,2-dioctadec-11-enoyl-sn-glycerol 3-phosphate → 2-octadec-11-enoyl-sn-glycerol 3-phosphate + octadecenoate (n-C18:1) | periplasm | - | ECO26_4764 | -
Phospholipase A2 (phosphatidate, n-C18:1) (periplasm) | H2O + 1,2-dioctadec-11-enoyl-sn-glycerol 3-phosphate → 1-octadec-11-enoyl-sn-glycerol 3-phosphate + H+ + octadecenoate (n-C18:1) | periplasm | - | ECO26_4764 | -
Lysophospholipase L1 (2-acylglycerophosphotidate, n-C18:1) (periplasm) | 1-octadec-11-enoyl-sn-glycerol 3-phosphate + H2O → Glycerol 3-phosphate + H+ + octadecenoate (n-C18:1) | periplasm | - | ECO26_0529 | -
Phospholipase A1 (phosphatidylglycerol, n-C18:1) (periplasm) | H2O + Phosphatidylglycerol (dioctadec-11-enoyl, n-C18:1) → 2-Acyl-sn-glycero-3-phosphoglycerol (n-C18:1) + H+ + octadecenoate (n-C18:1) | periplasm | - | ECO26_4764 | -
Phospholipase A2 (phosphatidylglycerol, n-C18:1) (periplasm) | H2O + Phosphatidylglycerol (dioctadec-11-enoyl, n-C18:1) → 1-Acyl-sn-glycero-3-phosphoglycerol (n-C18:1) + H+ + octadecenoate (n-C18:1) | periplasm | - | ECO26_4764 | -
Lysophospholipase L1 (2-acylglycerophosphoglycerol, n-C18:1) (periplasm) | 1-Acyl-sn-glycero-3-phosphoglycerol (n-C18:1) + H2O → Glycerophosphoglycerol + H+ + octadecenoate (n-C18:1) | periplasm | - | ECO26_0529 | -
phosphatidylglycerol phosphate phosphatase (periplasm, n-C14:0) | H2O + Phosphatidylglycerophosphate (ditetradecanoyl, n-C14:0) → Phosphatidylglycerol (ditetradecanoyl, n-C14:0) + Phosphate | periplasm | - | ECO26_0450 or ECO26_1844 | -
phosphatidylglycerol phosphate phosphatase (periplasm, n-C14:1) | H2O + Phosphatidylglycerophosphate (ditetradec-7-enoyl, n-C14:1) → Phosphatidylglycerol (ditetradec-7-enoyl, n-C14:1) + Phosphate | periplasm | - | ECO26_0450 or ECO26_1844 | -
phosphatidylglycerol phosphate phosphatase (periplasm, n-C16:0) | H2O + Phosphatidylglycerophosphate (dihexadecanoyl, n-C16:0) → Phosphatidylglycerol (dihexadecanoyl, n-C16:0) + Phosphate | periplasm | 3.1.3.27 | ECO26_0450 or ECO26_1844 | -
phosphatidylglycerol phosphate phosphatase (periplasm, n-C16:1) | H2O + Phosphatidylglycerophosphate (dihexadec-9-enoyl, n-C16:1) → Phosphatidylglycerol (dihexadec-9-enoyl, n-C16:1) + Phosphate | periplasm | 3.1.3.27 | ECO26_0450 or ECO26_1844 | -
phosphatidylglycerol phosphate phosphatase (periplasm, n-C18:0) | H2O + Phosphatidylglycerophosphate (dioctadecanoyl, n-C18:0) → Phosphatidylglycerol (dioctadecanoyl, n-C18:0) + Phosphate | periplasm | 3.1.3.27 | ECO26_0450 or ECO26_1844 | -
phosphatidylglycerol phosphate phosphatase (periplasm, n-C18:1) | H2O + Phosphatidylglycerophosphate (dioctadec-11-enoyl, n-C18:1) → Phosphatidylglycerol (dioctadec-11-enoyl, n-C18:1) + Phosphate | periplasm | 3.1.3.27 | ECO26_0450 or ECO26_1844 | -
Phospholipase A1 (phosphatidylethanolamine, n-C12:0) (periplasm) | H2O + phosphatidylethanolamine (didodecanoyl, n-C12:0) → 2-Acyl-sn-glycero-3-phosphoethanolamine (n-C12:0) + Dodecanoate (n-C12:0) + H+ | periplasm | - | ECO26_4764 | -
Phospholipase A1 (phosphatidylethanolamine, n-C14:0) (periplasm) | H2O + phosphatidylethanolamine (ditetradecanoyl, n-C14:0) → 2-Acyl-sn-glycero-3-phosphoethanolamine (n-C14:0) + H+ + tetradecanoate (n-C14:0) | periplasm | - | ECO26_4764 | -
Phospholipase A1 (phosphatidylethanolamine, n-C14:1) (periplasm) | H2O + phosphatidylethanolamine (ditetradec-7-enoyl, n-C14:1) → 2-Acyl-sn-glycero-3-phosphoethanolamine (n-C14:1) + H+ + tetradecenoate (n-C14:1) | periplasm | - | ECO26_4764 | -
Phospholipase A1 (phosphatidylethanolamine, n-C16:0) (periplasm) | H2O + phosphatidylethanolamine (dihexadecanoyl, n-C16:0) → 2-Acyl-sn-glycero-3-phosphoethanolamine (n-C16:0) + H+ + Hexadecanoate (n-C16:0) | periplasm | 3.1.1.32 | ECO26_4764 | -
Phospholipase A1 (phosphatidylethanolamine, n-C16:1) (periplasm) | H2O + phosphatidylethanolamine (dihexadec-9enoyl, n-C16:1) → 2-Acyl-sn-glycero-3-phosphoethanolamine (n-C16:1) + H+ + Hexadecenoate (n-C16:1) | periplasm | - | ECO26_4764 | -
Phospholipase A1 (phosphatidylethanolamine, n-C18:0) (periplasm) | H2O + phosphatidylethanolamine (dioctadecanoyl, n-C18:0) → 2-Acyl-sn-glycero-3-phosphoethanolamine (n-C18:0) + H+ + octadecanoate (n-C18:0) | periplasm | 3.1.1.32 | ECO26_4764 | -
Phospholipase A1 (phosphatidylethanolamine, n-C18:1) (periplasm) | H2O + phosphatidylethanolamine (dioctadec-11-enoyl, n-C18:1) → 2-Acyl-sn-glycero-3-phosphoethanolamine (n-C18:1) + H+ + octadecenoate (n-C18:1) | periplasm | - | ECO26_4764 | -
Phospholipase A2 (phosphatidylethanolamine, n-C12:0) (periplasm) | H2O + phosphatidylethanolamine (didodecanoyl, n-C12:0) → 1-Acyl-sn-glycero-3-phosphoethanolamine (n-C12:0) + Dodecanoate (n-C12:0) + H+ | periplasm | - | ECO26_4764 | -
Lysophospholipase L1 (2-acylglycerophosphoethanolamine, n-C12:0) (periplasm) | 1-Acyl-sn-glycero-3-phosphoethanolamine (n-C12:0) + H2O → Dodecanoate (n-C12:0) + sn-Glycero-3-phosphoethanolamine + H+ | periplasm | - | ECO26_0529 | -
Glycerophosphodiester phosphodiesterase (Glycerophosphoethanolamine) | sn-Glycero-3-phosphoethanolamine + H2O → Ethanolamine + Glycerol 3-phosphate + H+ | periplasm | 3.1.4.2, 3.1.4.46 | ECO26_3232 | -
Phospholipase A2 (phosphatidylethanolamine, n-C14:0) (periplasm) | H2O + phosphatidylethanolamine (ditetradecanoyl, n-C14:0) → 1-Acyl-sn-glycero-3-phosphoethanolamine (n-C14:0) + H+ + tetradecanoate (n-C14:0) | periplasm | - | ECO26_4764 | -
Lysophospholipase L1 (2-acylglycerophosphoethanolamine, n-C14:0) (periplasm) | 1-Acyl-sn-glycero-3-phosphoethanolamine (n-C14:0) + H2O → sn-Glycero-3-phosphoethanolamine + H+ + tetradecanoate (n-C14:0) | periplasm | - | ECO26_0529 | -
Phospholipase A2 (phosphatidylethanolamine, n-C14:1) (periplasm) | H2O + phosphatidylethanolamine (ditetradec-7-enoyl, n-C14:1) → 1-Acyl-sn-glycero-3-phosphoethanolamine (n-C14:1) + H+ + tetradecenoate (n-C14:1) | periplasm | - | ECO26_4764 | -
Lysophospholipase L1 (2-acylglycerophosphoethanolamine, n-C14:1) (periplasm) | 1-Acyl-sn-glycero-3-phosphoethanolamine (n-C14:1) + H2O → sn-Glycero-3-phosphoethanolamine + H+ + tetradecenoate (n-C14:1) | periplasm | - | ECO26_0529 | -
Phospholipase A2 (phosphatidylethanolamine, n-C16:0) (periplasm) | H2O + phosphatidylethanolamine (dihexadecanoyl, n-C16:0) → 1-Acyl-sn-glycero-3-phosphoethanolamine (n-C16:0) + H+ + Hexadecanoate (n-C16:0) | periplasm | - | ECO26_4764 | -
Lysophospholipase L1 (2-acylglycerophosphoethanolamine, n-C16:0) (periplasm) | 1-Acyl-sn-glycero-3-phosphoethanolamine (n-C16:0) + H2O → sn-Glycero-3-phosphoethanolamine + H+ + Hexadecanoate (n-C16:0) | periplasm | - | ECO26_0529 | -
Phospholipase A2 (phosphatidylethanolamine, n-C16:1) (periplasm) | H2O + phosphatidylethanolamine (dihexadec-9enoyl, n-C16:1) → 1-Acyl-sn-glycero-3-phosphoethanolamine (n-C16:1) + H+ + Hexadecenoate (n-C16:1) | periplasm | - | ECO26_4764 | -
Lysophospholipase L1 (2-acylglycerophosphoethanolamine, n-C16:1) (periplasm) | 1-Acyl-sn-glycero-3-phosphoethanolamine (n-C16:1) + H2O → sn-Glycero-3-phosphoethanolamine + H+ + Hexadecenoate (n-C16:1) | periplasm | - | ECO26_0529 | -
Phospholipase A2 (phosphatidylethanolamine, n-C18:0) (periplasm) | H2O + phosphatidylethanolamine (dioctadecanoyl, n-C18:0) → 1-Acyl-sn-glycero-3-phosphoethanolamine (n-C18:0) + H+ + octadecanoate (n-C18:0) | periplasm | - | ECO26_4764 | -
Lysophospholipase L1 (2-acylglycerophosphoethanolamine, n-C18:0) (periplasm) | 1-Acyl-sn-glycero-3-phosphoethanolamine (n-C18:0) + H2O → sn-Glycero-3-phosphoethanolamine + H+ + octadecanoate (n-C18:0) | periplasm | - | ECO26_0529 | -
Phospholipase A2 (phosphatidylethanolamine, n-C18:1) (periplasm) | H2O + phosphatidylethanolamine (dioctadec-11-enoyl, n-C18:1) → 1-Acyl-sn-glycero-3-phosphoethanolamine (n-C18:1) + H+ + octadecenoate (n-C18:1) | periplasm | - | ECO26_4764 | -
Lysophospholipase L1 (2-acylglycerophosphoethanolamine, n-C18:1) (periplasm) | 1-Acyl-sn-glycero-3-phosphoethanolamine (n-C18:1) + H2O → sn-Glycero-3-phosphoethanolamine + H+ + octadecenoate (n-C18:1) | periplasm | - | ECO26_0529 | -

Subsystem: Glycerophospholipid metabolism